1150298.0 (lanl/friendlyNets): Glycine, serine and threonine metabolism
Organism: Fusicatenibacter saccharivorans
18 reactions and 20 genes.
The model file names no subsystems; reactions are grouped by the subsystem or pathway that their identifiers have in BiGG, VMH, KEGG or MetaCyc, so a group may be only a fragment of its pathway.

- ATP + L-Aspartate <=> 4-Phospho-L-aspartate + ADP in the cytosol. ATP:L-aspartate 4-phosphotransferase (EC 2.7.2.4), encoded by WP_055220566.1 or WP_022461496.1.
- NADPH + H+ + 4-Phospho-L-aspartate => NADP + Phosphate + L-Aspartate4-semialdehyde in the cytosol. L-Aspartate-4-semialdehyde:NADP+ oxidoreductase (phosphorylating) (EC 1.2.1.11), encoded by WP_055217704.1.
- L-Homoserine + NAD <=> NADH + H+ + L-Aspartate4-semialdehyde in the cytosol. L-Homoserine:NAD+ oxidoreductase (EC 1.1.1.3), encoded by WP_082424437.1 or WP_055218424.1.
- NADP + L-Homoserine <=> NADPH + H+ + L-Aspartate4-semialdehyde in the cytosol. L-Homoserine:NADP+ oxidoreductase (EC 1.1.1.3), encoded by WP_082424437.1 or WP_055218424.1.
- Glycerate + ATP => 3-Phosphoglycerate + ADP + H+ in the cytosol. ATP:(R)-glycerate 3-phosphotransferase (EC 2.7.1.31), encoded by WP_055222019.1.
- NAD + 3-Phosphoglycerate <=> 3-Phosphonooxypyruvate + NADH + H+ in the cytosol. 3-Phospho-D-glycerate:NAD+ 2-oxidoreductase (EC 1.1.1.95), encoded by WP_022461361.1 or WP_055221538.1.
- 2-Oxoglutarate + phosphoserine <=> L-Glutamate + 3-Phosphonooxypyruvate in the cytosol. 3-Phosphoserine:2-oxoglutarate aminotransferase (EC 2.6.1.52), encoded by WP_055221539.1.
- ATP + L-Homoserine => O-Phospho-L-homoserine + ADP + H+ in the cytosol. ATP:L-homoserine O-phosphotransferase (EC 2.7.1.39), encoded by WP_055221182.1.
- H2O + O-Phospho-L-homoserine => Phosphate + L-Threonine in the cytosol. O-phospho-L-homoserine phosphate-lyase (adding water;L-threonine-forming) (EC 4.2.3.1, 4.2.99.2), encoded by WP_055218092.1.
- L-Threonine => 2-Oxobutyrate + NH3 in the cytosol. L-threonine ammonia-lyase (2-oxobutanoate-forming) (EC 4.3.1.19), encoded by ilvA [WP_055219017.1].
- L-Threonine <=> Glycine + Acetaldehyde in the cytosol. L-threonine acetaldehyde-lyase (glycine-forming) (EC 4.1.2.5), encoded by WP_055220937.1.
- L-Allothreonine <=> Glycine + Acetaldehyde in the cytosol. L-Allothreonine acetaldehyde-lyase (EC 4.1.2.48, 4.1.2.49, 4.1.2.5), encoded by WP_055220937.1.
- Glycine + H+ + Succinyl-CoA => CoA + CO2 + 5-Aminolevulinate in the cytosol. Succinyl-CoA:glycine C-succinyl-transferase(decarboxylating) (EC 2.3.1.37), no gene assigned.
- phosphoserine + H2O => Phosphate + L-Serine in the cytosol. O-phospho-L-serine phosphohydrolase (EC 3.1.3.3), encoded by WP_055221182.1.
- L-Serine => Pyruvate + NH3 in the cytosol. L-serine ammonia-lyase (EC 4.2.1.13, 4.3.1.17, 4.3.1.19), encoded by ilvA [WP_055219017.1] or (sdaAB [WP_055218253.1] and WP_055218251.1).
- L-Serine + Indoleglycerol phosphate => H2O + L-Tryptophan + Glyceraldehyde3-phosphate in the cytosol. L-serine hydro-lyase [adding 1-C-(indol-3-yl)glycerol 3-phosphate; L-tryptophan and glyceraldehyde-3-phosphate-forming] (EC 4.2.1.20), encoded by trpB [WP_022462653.1] and WP_055219903.1.
- L-Serine + Homocysteine => H2O + (2R)-2-azaniumyl-4-{[(2R)-2-azaniumyl-2-carboxylatoethyl]sulfanyl}butanoate in the cytosol. L-serine hydro-lyase (adding homocysteine; L-cystathionine-forming) (EC 4.2.1.22), no gene assigned.
- NAD + Choline <=> Betaine aldehyde + NADH + H+ in the cytosol. choline dehydrogenase (EC 1.1.1.1), encoded by WP_055220163.1 or WP_055219656.1 or WP_055217910.1.

Genes: ilvA, sdaAB, WP_055218251.1, WP_055220566.1, WP_022461496.1, WP_055222019.1, WP_082424437.1, WP_055218424.1, WP_055217704.1, WP_055221182.1, WP_055218092.1, WP_022461361.1, WP_055221538.1, WP_055220937.1, WP_055220163.1, WP_055219656.1, WP_055217910.1, trpB, WP_055219903.1, WP_055221539.1